One subsystem of EcuniculiGBM1 (maureencarey/paradigm), a genome-scale metabolic model of an organism or community that the file does not name: 44 reactions and 7 genes.
The model file names no subsystems; reactions are grouped by the subsystem or pathway that their identifiers have in BiGG, VMH, KEGG or MetaCyc, so a group may be only a fragment of its pathway.

1. Phosphatidylethanolamine transport via ABC system (n-C16:0, periplasm)
   ATP [cytoplasm] + H2O [cytoplasm] + Phosphatidylethanolamine (dihexadecanoyl, n-C16:0) [cytoplasm] -> ADP [cytoplasm] + H+ [cytoplasm] + Phosphatidylethanolamine (dihexadecanoyl, n-C16:0) [extracellular] + Phosphate [cytoplasm]
   Genes: ECU03_0240-t26_1-p1 or ECU10_1230-t26_1-p1 or ECU11_1200-t26_1-p1

2. Phosphatidylethanolamine transport via ABC system (n-C16:1, periplasm)
   ATP [cytoplasm] + H2O [cytoplasm] + Phosphatidylethanolamine (dihexadec-9enoyl, n-C16:1) [cytoplasm] -> ADP [cytoplasm] + H+ [cytoplasm] + Phosphatidylethanolamine (dihexadec-9enoyl, n-C16:1) [extracellular] + Phosphate [cytoplasm]
   Genes: ECU03_0240-t26_1-p1 or ECU10_1230-t26_1-p1 or ECU11_1200-t26_1-p1

3. Chromate transport via ABC system (periplasm)
   ATP [cytoplasm] + Chromate [extracellular] + H2O [cytoplasm] -> ADP [cytoplasm] + Chromate [cytoplasm] + H+ [cytoplasm] + Phosphate [cytoplasm]
   Genes: ECU10_1520-t26_1-p1

4. Phosphatidylglycerol transport via ABC system (n-C12:0, periplasm)
   ATP [cytoplasm] + H2O [cytoplasm] + Phosphatidylglycerol (didodecanoyl, n-C12:0) [cytoplasm] -> ADP [cytoplasm] + H+ [cytoplasm] + Phosphatidylglycerol (didodecanoyl, n-C12:0) [extracellular] + Phosphate [cytoplasm]
   Genes: ECU10_1230-t26_1-p1 or ECU11_1200-t26_1-p1

5. Phosphatidylglycerol transport via ABC system (n-C14:0, periplasm)
   ATP [cytoplasm] + H2O [cytoplasm] + Phosphatidylglycerol (ditetradecanoyl, n-C14:0) [cytoplasm] -> ADP [cytoplasm] + H+ [cytoplasm] + Phosphatidylglycerol (ditetradecanoyl, n-C14:0) [extracellular] + Phosphate [cytoplasm]
   Genes: ECU10_1230-t26_1-p1 or ECU11_1200-t26_1-p1

6. Phosphatidylglycerol transport via ABC system (n-C18:1, periplasm)
   ATP [cytoplasm] + H2O [cytoplasm] + Phosphatidylglycerol (dioctadec-11-enoyl, n-C18:1) [cytoplasm] -> ADP [cytoplasm] + H+ [cytoplasm] + Phosphatidylglycerol (dioctadec-11-enoyl, n-C18:1) [extracellular] + Phosphate [cytoplasm]
   Genes: ECU10_1230-t26_1-p1 or ECU11_1200-t26_1-p1

7. Iron (III) transport via ABC system (GTP) (periplasm)
   Iron (Fe3+) [extracellular] + GTP [cytoplasm] + H2O [cytoplasm] -> Iron (Fe3+) [cytoplasm] + GDP [cytoplasm] + H+ [cytoplasm] + Phosphate [cytoplasm]
   Genes: ECU06_1190-t26_1-p1

8. Sulfoacetate transport via ABC system (periplasm)
   ATP [cytoplasm] + H2O [cytoplasm] + Sulfoacetate [extracellular] -> ADP [cytoplasm] + H+ [cytoplasm] + Phosphate [cytoplasm] + Sulfoacetate [cytoplasm]
   Genes: ECU05_1190-t26_1-p1

9. Phosphatidylglycerophosphate transport via ABC system (n-C16:1, periplasm)
   ATP [cytoplasm] + H2O [cytoplasm] + Phosphatidylglycerophosphate (dihexadec-9-enoyl, n-C16:1) [cytoplasm] -> ADP [cytoplasm] + H+ [cytoplasm] + Phosphatidylglycerophosphate (dihexadec-9-enoyl, n-C16:1) [extracellular] + Phosphate [cytoplasm]
   Genes: ECU03_0240-t26_1-p1 or ECU10_1230-t26_1-p1 or ECU11_1200-t26_1-p1

10. Phosphatidylglycerophosphate transport via ABC system (n-C18:0, periplasm)
   ATP [cytoplasm] + H2O [cytoplasm] + Phosphatidylglycerophosphate (dioctadecanoyl, n-C18:0) [cytoplasm] -> ADP [cytoplasm] + H+ [cytoplasm] + Phosphatidylglycerophosphate (dioctadecanoyl, n-C18:0) [extracellular] + Phosphate [cytoplasm]
   Genes: ECU03_0240-t26_1-p1 or ECU10_1230-t26_1-p1 or ECU11_1200-t26_1-p1

11. Butanesulfonate transport via ABC system (periplasm)
   ATP [cytoplasm] + Butanesulfonate [extracellular] + H2O [cytoplasm] -> ADP [cytoplasm] + Butanesulfonate [cytoplasm] + H+ [cytoplasm] + Phosphate [cytoplasm]
   Genes: ECU05_1190-t26_1-p1

12. KDO(2)-lipid IV A transport via ABC system (periplasm)
   ATP [cytoplasm] + H2O [cytoplasm] + KDO(2)-lipid IV(A) [cytoplasm] -> ADP [cytoplasm] + H+ [cytoplasm] + KDO(2)-lipid IV(A) [extracellular] + Phosphate [cytoplasm]
   Genes: ECU10_1230-t26_1-p1 or ECU11_1200-t26_1-p1

13. Phosphatidylserine transport via ABC system (n-C14:0, periplasm)
   ATP [cytoplasm] + H2O [cytoplasm] + Phosphatidylserine (ditetradecanoyl, n-C14:0) [cytoplasm] -> ADP [cytoplasm] + H+ [cytoplasm] + Phosphate [cytoplasm] + Phosphatidylserine (ditetradecanoyl, n-C14:0) [extracellular]
   Genes: ECU11_1200-t26_1-p1

14. Phosphatidylserine transport via ABC system (n-C18:0, periplasm)
   ATP [cytoplasm] + H2O [cytoplasm] + Phosphatidylserine (dioctadecanoyl, n-C18:0) [cytoplasm] -> ADP [cytoplasm] + H+ [cytoplasm] + Phosphate [cytoplasm] + Phosphatidylserine (dioctadecanoyl, n-C18:0) [extracellular]
   Genes: ECU11_1200-t26_1-p1

15. Sulfite transport via ABC system (periplasm)
   ATP [cytoplasm] + H2O [cytoplasm] + Sulfite [extracellular] -> ADP [cytoplasm] + H+ [cytoplasm] + Phosphate [cytoplasm] + Sulfite [cytoplasm]
   Genes: ECU10_1520-t26_1-p1

16. Ethanesulfonate transport via ABC system (periplasm)
   ATP [cytoplasm] + Ethanesulfonate [extracellular] + H2O [cytoplasm] -> ADP [cytoplasm] + Ethanesulfonate [cytoplasm] + H+ [cytoplasm] + Phosphate [cytoplasm]
   Genes: ECU05_1190-t26_1-p1

17. Isethionate transport via ABC system (periplasm)
   ATP [cytoplasm] + H2O [cytoplasm] + Isethionic acid [extracellular] -> ADP [cytoplasm] + H+ [cytoplasm] + Isethionic acid [cytoplasm] + Phosphate [cytoplasm]
   Genes: ECU05_1190-t26_1-p1

18. Phosphatidylserine transport via ABC system (n-C12:0, periplasm)
   ATP [cytoplasm] + H2O [cytoplasm] + Phosphatidylserine (didodecanoyl, n-C12:0) [cytoplasm] -> ADP [cytoplasm] + H+ [cytoplasm] + Phosphate [cytoplasm] + Phosphatidylserine (didodecanoyl, n-C12:0) [extracellular]
   Genes: ECU11_1200-t26_1-p1

19. Phosphatidylserine transport via ABC system (n-C16:0, periplasm)
   ATP [cytoplasm] + H2O [cytoplasm] + Phosphatidylserine (dihexadecanoyl, n-C16:0) [cytoplasm] -> ADP [cytoplasm] + H+ [cytoplasm] + Phosphate [cytoplasm] + Phosphatidylserine (dihexadecanoyl, n-C16:0) [extracellular]
   Genes: ECU11_1200-t26_1-p1

20. Phosphatidylethanolamine transport via ABC system (n-C14:0, periplasm)
   ATP [cytoplasm] + H2O [cytoplasm] + Phosphatidylethanolamine (ditetradecanoyl, n-C14:0) [cytoplasm] -> ADP [cytoplasm] + H+ [cytoplasm] + Phosphatidylethanolamine (ditetradecanoyl, n-C14:0) [extracellular] + Phosphate [cytoplasm]
   Genes: ECU10_1230-t26_1-p1 or ECU11_1200-t26_1-p1

21. Phosphatidylglycerol transport via ABC system (n-C16:0, periplasm)
   ATP [cytoplasm] + H2O [cytoplasm] + Phosphatidylglycerol (dihexadecanoyl, n-C16:0) [cytoplasm] -> ADP [cytoplasm] + H+ [cytoplasm] + Phosphatidylglycerol (dihexadecanoyl, n-C16:0) [extracellular] + Phosphate [cytoplasm]
   Genes: ECU10_1230-t26_1-p1 or ECU11_1200-t26_1-p1

22. Phosphatidylglycerophosphate transport via ABC system (n-C12:0, periplasm)
   ATP [cytoplasm] + H2O [cytoplasm] + Phosphatidylglycerophosphate (didodecanoyl, n-C12:0) [cytoplasm] -> ADP [cytoplasm] + H+ [cytoplasm] + Phosphatidylglycerophosphate (didodecanoyl, n-C12:0) [extracellular] + Phosphate [cytoplasm]
   Genes: ECU03_0240-t26_1-p1 or ECU10_1230-t26_1-p1 or ECU11_1200-t26_1-p1

23. Phosphatidylglycerophosphate transport via ABC system (n-C14:1, periplasm)
   ATP [cytoplasm] + H2O [cytoplasm] + Phosphatidylglycerophosphate (ditetradec-7-enoyl, n-C14:1) [cytoplasm] -> ADP [cytoplasm] + H+ [cytoplasm] + Phosphatidylglycerophosphate (ditetradec-7-enoyl, n-C14:1) [extracellular] + Phosphate [cytoplasm]
   Genes: ECU10_1230-t26_1-p1 or ECU11_1200-t26_1-p1

24. Phosphatidate transport via ABC system (n-C12:0, periplasm)
   ATP [cytoplasm] + H2O [cytoplasm] + 1,2-didodecanoyl-sn-glycerol 3-phosphate [cytoplasm] -> ADP [cytoplasm] + H+ [cytoplasm] + 1,2-didodecanoyl-sn-glycerol 3-phosphate [extracellular] + Phosphate [cytoplasm]
   Genes: ECU10_1230-t26_1-p1 or ECU11_1200-t26_1-p1

25. Phosphatidate transport via ABC system (n-C18:0, periplasm)
   ATP [cytoplasm] + H2O [cytoplasm] + 1,2-dioctadecanoyl-sn-glycerol 3-phosphate [cytoplasm] -> ADP [cytoplasm] + H+ [cytoplasm] + 1,2-dioctadecanoyl-sn-glycerol 3-phosphate [extracellular] + Phosphate [cytoplasm]
   Genes: ECU10_1230-t26_1-p1 or ECU11_1200-t26_1-p1

26. Phosphatidate transport via ABC system (n-C18:1, periplasm)
   ATP [cytoplasm] + H2O [cytoplasm] + 1,2-dioctadec-11-enoyl-sn-glycerol 3-phosphate [cytoplasm] -> ADP [cytoplasm] + H+ [cytoplasm] + 1,2-dioctadec-11-enoyl-sn-glycerol 3-phosphate [extracellular] + Phosphate [cytoplasm]
   Genes: ECU10_1230-t26_1-p1 or ECU11_1200-t26_1-p1

27. Phosphatidylserine transport via ABC system (n-C18:1, periplasm)
   ATP [cytoplasm] + H2O [cytoplasm] + Phosphatidylserine (dioctadec-11-enoyl, n-C18:1) [cytoplasm] -> ADP [cytoplasm] + H+ [cytoplasm] + Phosphate [cytoplasm] + Phosphatidylserine (dioctadec-11-enoyl, n-C18:1) [extracellular]
   Genes: ECU11_1200-t26_1-p1

28. Phosphatidylethanolamine transport via ABC system (n-C12:0, periplasm)
   ATP [cytoplasm] + H2O [cytoplasm] + Phosphatidylethanolamine (didodecanoyl, n-C12:0) [cytoplasm] -> ADP [cytoplasm] + H+ [cytoplasm] + Phosphatidylethanolamine (didodecanoyl, n-C12:0) [extracellular] + Phosphate [cytoplasm]
   Genes: ECU03_0240-t26_1-p1 or ECU10_1230-t26_1-p1 or ECU11_1200-t26_1-p1

29. Phosphatidylethanolamine transport via ABC system (n-C18:0, periplasm)
   ATP [cytoplasm] + H2O [cytoplasm] + Phosphatidylethanolamine (dioctadecanoyl, n-C18:0) [cytoplasm] -> ADP [cytoplasm] + H+ [cytoplasm] + Phosphatidylethanolamine (dioctadecanoyl, n-C18:0) [extracellular] + Phosphate [cytoplasm]
   Genes: ECU03_0240-t26_1-p1 or ECU10_1230-t26_1-p1 or ECU11_1200-t26_1-p1

30. Phosphatidylethanolamine transport via ABC system (n-C18:1, periplasm)
   ATP [cytoplasm] + H2O [cytoplasm] + Phosphatidylethanolamine (dioctadec-11-enoyl, n-C18:1) [cytoplasm] -> ADP [cytoplasm] + H+ [cytoplasm] + Phosphatidylethanolamine (dioctadec-11-enoyl, n-C18:1) [extracellular] + Phosphate [cytoplasm]
   Genes: ECU03_0240-t26_1-p1 or ECU10_1230-t26_1-p1 or ECU11_1200-t26_1-p1

31. Phosphatidylglycerol transport via ABC system (n-C14:1, periplasm)
   ATP [cytoplasm] + H2O [cytoplasm] + Phosphatidylglycerol (ditetradec-7-enoyl, n-C14:1) [cytoplasm] -> ADP [cytoplasm] + H+ [cytoplasm] + Phosphatidylglycerol (ditetradec-7-enoyl, n-C14:1) [extracellular] + Phosphate [cytoplasm]
   Genes: ECU10_1230-t26_1-p1 or ECU11_1200-t26_1-p1

32. Phosphatidylglycerol transport via ABC system (n-C18:0, periplasm)
   ATP [cytoplasm] + H2O [cytoplasm] + Phosphatidylglycerol (dioctadecanoyl, n-C18:0) [cytoplasm] -> ADP [cytoplasm] + H+ [cytoplasm] + Phosphatidylglycerol (dioctadecanoyl, n-C18:0) [extracellular] + Phosphate [cytoplasm]
   Genes: ECU10_1230-t26_1-p1 or ECU11_1200-t26_1-p1

33. Phosphatidylglycerophosphate transport via ABC system (n-C14:0, periplasm)
   ATP [cytoplasm] + H2O [cytoplasm] + Phosphatidylglycerophosphate (ditetradecanoyl, n-C14:0) [cytoplasm] -> ADP [cytoplasm] + H+ [cytoplasm] + Phosphatidylglycerophosphate (ditetradecanoyl, n-C14:0) [extracellular] + Phosphate [cytoplasm]
   Genes: ECU10_1230-t26_1-p1 or ECU11_1200-t26_1-p1

34. Phosphatidate transport via ABC system (n-C16:1, periplasm)
   ATP [cytoplasm] + H2O [cytoplasm] + 1,2-dihexadec-9-enoyl-sn-glycerol 3-phosphate [cytoplasm] -> ADP [cytoplasm] + H+ [cytoplasm] + 1,2-dihexadec-9-enoyl-sn-glycerol 3-phosphate [extracellular] + Phosphate [cytoplasm]
   Genes: ECU10_1230-t26_1-p1 or ECU11_1200-t26_1-p1

35. D-allose transport via ABC system (periplasm)
   D-Allose [extracellular] + ATP [cytoplasm] + H2O [cytoplasm] -> ADP [cytoplasm] + D-Allose [cytoplasm] + H+ [cytoplasm] + Phosphate [cytoplasm]
   Genes: ECU11_1580-t26_1-p1

36. Phosphatidylethanolamine transport via ABC system (n-C14:1, periplasm)
   ATP [cytoplasm] + H2O [cytoplasm] + Phosphatidylethanolamine (ditetradec-7-enoyl, n-C14:1) [cytoplasm] -> ADP [cytoplasm] + H+ [cytoplasm] + Phosphatidylethanolamine (ditetradec-7-enoyl, n-C14:1) [extracellular] + Phosphate [cytoplasm]
   Genes: ECU10_1230-t26_1-p1 or ECU11_1200-t26_1-p1

37. Phosphatidylglycerol transport via ABC system (n-C16:1, periplasm)
   ATP [cytoplasm] + H2O [cytoplasm] + Phosphatidylglycerol (dihexadec-9-enoyl, n-C16:1) [cytoplasm] -> ADP [cytoplasm] + H+ [cytoplasm] + Phosphatidylglycerol (dihexadec-9-enoyl, n-C16:1) [extracellular] + Phosphate [cytoplasm]
   Genes: ECU10_1230-t26_1-p1 or ECU11_1200-t26_1-p1

38. Phosphatidylglycerophosphate transport via ABC system (n-C16:0, periplasm)
   ATP [cytoplasm] + H2O [cytoplasm] + Phosphatidylglycerophosphate (dihexadecanoyl, n-C16:0) [cytoplasm] -> ADP [cytoplasm] + H+ [cytoplasm] + Phosphatidylglycerophosphate (dihexadecanoyl, n-C16:0) [extracellular] + Phosphate [cytoplasm]
   Genes: ECU03_0240-t26_1-p1 or ECU10_1230-t26_1-p1 or ECU11_1200-t26_1-p1

39. Phosphatidylglycerophosphate transport via ABC system (n-C18:1, periplasm)
   ATP [cytoplasm] + H2O [cytoplasm] + Phosphatidylglycerophosphate (dioctadec-11-enoyl, n-C18:1) [cytoplasm] -> ADP [cytoplasm] + H+ [cytoplasm] + Phosphatidylglycerophosphate (dioctadec-11-enoyl, n-C18:1) [extracellular] + Phosphate [cytoplasm]
   Genes: ECU03_0240-t26_1-p1 or ECU10_1230-t26_1-p1 or ECU11_1200-t26_1-p1

40. Phosphatidate transport via ABC system (n-C14:1, periplasm)
   ATP [cytoplasm] + H2O [cytoplasm] + 1,2-ditetradec-7-enoyl-sn-glycerol 3-phosphate [cytoplasm] -> ADP [cytoplasm] + H+ [cytoplasm] + 1,2-ditetradec-7-enoyl-sn-glycerol 3-phosphate [extracellular] + Phosphate [cytoplasm]
   Genes: ECU10_1230-t26_1-p1 or ECU11_1200-t26_1-p1

41. Phosphatidate transport via ABC system (n-C14:0, periplasm)
   ATP [cytoplasm] + H2O [cytoplasm] + 1,2-ditetradecanoyl-sn-glycerol 3-phosphate [cytoplasm] -> ADP [cytoplasm] + H+ [cytoplasm] + 1,2-ditetradecanoyl-sn-glycerol 3-phosphate [extracellular] + Phosphate [cytoplasm]
   Genes: ECU10_1230-t26_1-p1 or ECU11_1200-t26_1-p1

42. Phosphatidate transport via ABC system (n-C16:0, periplasm)
   ATP [cytoplasm] + H2O [cytoplasm] + 1,2-dihexadecanoyl-sn-glycerol 3-phosphate [cytoplasm] -> ADP [cytoplasm] + H+ [cytoplasm] + 1,2-dihexadecanoyl-sn-glycerol 3-phosphate [extracellular] + Phosphate [cytoplasm]
   Genes: ECU10_1230-t26_1-p1 or ECU11_1200-t26_1-p1

43. Phosphatidylserine transport via ABC system (n-C14:1, periplasm)
   ATP [cytoplasm] + H2O [cytoplasm] + Phosphatidylserine (ditetradec-7-enoyl, n-C14:1) [cytoplasm] -> ADP [cytoplasm] + H+ [cytoplasm] + Phosphate [cytoplasm] + Phosphatidylserine (ditetradec-7-enoyl, n-C14:1) [extracellular]
   Genes: ECU11_1200-t26_1-p1

44. Phosphatidylserine transport via ABC system (n-C16:1, periplasm)
   ATP [cytoplasm] + H2O [cytoplasm] + Phosphatidylserine (dihexadec-9-enoyl, n-C16:1) [cytoplasm] -> ADP [cytoplasm] + H+ [cytoplasm] + Phosphate [cytoplasm] + Phosphatidylserine (dihexadec-9-enoyl, n-C16:1) [extracellular]
   Genes: ECU11_1200-t26_1-p1

Genes: ECU03_0240-t26_1-p1, ECU10_1230-t26_1-p1, ECU11_1200-t26_1-p1, ECU10_1520-t26_1-p1, ECU06_1190-t26_1-p1, ECU05_1190-t26_1-p1, ECU11_1580-t26_1-p1

Subsystem: Transport, Inner Membrane